Cardiolipin Biosynthesis CL(18:1(9Z)/18:1(9Z)/20:4(5Z,8Z,11Z,14Z)/22:5(4Z,7Z,10Z,13Z,16Z)) (SMP0079262, PW080278)

Organism: Bos taurus
Category: Metabolic

Summary:
Cardiolipin (CL) is an important component of the inner mitochondrial membrane where it constitutes about 20% of the total lipid composition. It is essential for the optimal function of numerous enzymes that are involved in mitochondrial energy metabolism. (Wikipedia) Cardiolipin biosynthesis occurs mainly in the mitochondria, but there also exists an alternative synthesis route for CDP-diacylglycerol that takes place in the endoplasmic reticulum. This second route may supplement this pathway. All membrane-localized enzymes are coloured dark green in the image. First, dihydroxyacetone phosphate (or glycerone phosphate) from glycolysis is used by the cytosolic enzyme glycerol-3-phosphate dehydrogenase [NAD(+)] to synthesize sn-glycerol 3-phosphate. Second, the mitochondrial outer membrane enzyme glycerol-3-phosphate acyltransferase esterifies an acyl-group to the sn-1 position of sn-glycerol 3-phosphate to form 1-acyl-sn-glycerol 3-phosphate (lysophosphatidic acid or LPA). Third, the enzyme 1-acyl-sn-glycerol-3-phosphate acyltransferase converts LPA into phosphatidic acid (PA or 1,2-diacyl-sn-glycerol 3-phosphate) by esterifying an acyl-group to the sn-2 position of the glycerol backbone. PA is then transferred to the inner mitochondrial membrane to continue cardiolipin synthesis. Fourth, magnesium-dependent phosphatidate cytidylyltransferase catalyzes the conversion of PA into CDP-diacylglycerol. Fifth, CDP-diacylglycerol--glycerol-3-phosphate 3-phosphatidyltransferase synthesizes phosphatidylglycerophosphate (PGP). Sixth, phosphatidylglycerophosphatase and protein-tyrosine phosphatase dephosphorylates PGP to form phosphatidylglycerol (PG). Last, cardiolipin synthase catalyzes the synthesis of cardiolipin by transferring a phosphatidyl group from a second CDP-diacylglycerol to PG. It requires a divalent metal cation cofactor.

Proteins:
Glycerol-3-phosphate dehydrogenase [NAD(+)], cytoplasmic (GPD1, Q5EA88); Phosphatidate cytidylyltransferase 2 (CDS2, A0JNC1); Dihydroxyacetone phosphate acyltransferase (GNPAT, A4IF87); CDP-diacylglycerol--glycerol-3-phosphate 3-phosphatidyltransferase, mitochondrial (PGS1, Q2KJ28); CRLS1 protein (CRLS1, A5PJS7); Protein tyrosine phosphatase, mitochondrial 1 (PTPMT1, Q2NKZ7); 1-acyl-sn-glycerol-3-phosphate acyltransferase delta (AGPAT4, Q5E9R2)

Metabolites:
CDP-DG(18:1(9Z)/18:1(9Z)); CDP-DG(20:4(5Z,8Z,11Z,14Z)/22:5(4Z,7Z,10Z,13Z,16Z)); CL(18:1(9Z)/18:1(9Z)/20:4(5Z,8Z,11Z,14Z)/22:5(4Z,7Z,10Z,13Z,16Z)); Coenzyme A; Cytidine monophosphate; Cytidine triphosphate; Dihydroxyacetone phosphate; Glycerol 3-phosphate; Hydrogen Ion; LPA(18:1(9Z)/0:0); NAD; NADH; Oleoyl-CoA; PA(18:1(9Z)/18:1(9Z)); PG(18:1(9Z)/18:1(9Z)); PGP(18:1(9Z)/18:1(9Z)); Phosphate; Pyrophosphate; Water

Reactions and transport:
1. NADH + Dihydroxyacetone phosphate + Hydrogen Ion => NAD + Glycerol 3-phosphate; enzyme: Glycerol-3-phosphate dehydrogenase [NAD(+)], cytoplasmic (GPD1)
2. Oleoyl-CoA + Glycerol 3-phosphate => Coenzyme A + LPA(18:1(9Z)/0:0); enzyme: Dihydroxyacetone phosphate acyltransferase (GNPAT)
3. LPA(18:1(9Z)/0:0) + Oleoyl-CoA => Coenzyme A + PA(18:1(9Z)/18:1(9Z)); enzyme: 1-acyl-sn-glycerol-3-phosphate acyltransferase delta (AGPAT4)
4. Transport: PA(18:1(9Z)/18:1(9Z)) [Mitochondrial Outer Membrane] => PA(18:1(9Z)/18:1(9Z)) [Mitochondrial Inner Membrane]
5. Cytidine triphosphate + PA(18:1(9Z)/18:1(9Z)) => CDP-DG(18:1(9Z)/18:1(9Z)) + Pyrophosphate; enzyme: Phosphatidate cytidylyltransferase 2 (CDS2); EC 2.7.7.41
6. CDP-DG(18:1(9Z)/18:1(9Z)) + Glycerol 3-phosphate => Cytidine monophosphate + PGP(18:1(9Z)/18:1(9Z)); enzyme: CDP-diacylglycerol--glycerol-3-phosphate 3-phosphatidyltransferase, mitochondrial (PGS1); EC 2.7.8.5
7. Water + PGP(18:1(9Z)/18:1(9Z)) => PG(18:1(9Z)/18:1(9Z)) + Phosphate; enzyme: Protein tyrosine phosphatase, mitochondrial 1 (PTPMT1)
8. PG(18:1(9Z)/18:1(9Z)) + CDP-DG(20:4(5Z,8Z,11Z,14Z)/22:5(4Z,7Z,10Z,13Z,16Z)) => Cytidine monophosphate + CL(18:1(9Z)/18:1(9Z)/20:4(5Z,8Z,11Z,14Z)/22:5(4Z,7Z,10Z,13Z,16Z)); enzyme: CRLS1 protein (CRLS1)

Linked pathways:
Glycolysis via Dihydroxyacetone phosphate